Pathway: Cysteine and methionine metabolism - Synechococcus sp. RCC307
KEGG pathway syr00270
Organism: Synechococcus sp. RCC307 (Prokaryotes > Bacteria > Cyanobacteriota > Synechococcus)
Derived from the reference map by orthology, which does not show that the pathway is active here.
Class: Metabolism > Amino acid metabolism

Cysteine and methionine are sulfur-containing amino acids. Cysteine is synthesized from serine through different pathways in different organism groups. In bacteria and plants, cysteine is converted from serine (via acetylserine) by transfer of hydrogen sulfide. In animals, methionine-derived homocysteine is used as sulfur source and its condensation product with serine (cystathionine) is converted to cysteine. Cysteine is metabolized to pyruvate in multiple routes. Methionine is an essential amino acid, which animals cannot synthesize. In bacteria and plants, methionine is synthesized from aspartate. S-Adenosylmethionine (SAM), synthesized from methionine and ATP, is a methyl group donor in many important transfer reactions including DNA methylation for regulation of gene expression. SAM may also be used to regenerate methionine in the methionine salvage pathway.

Cysteine biosynthesis, serine => cysteine (module M00021, complete in this genome):
1) L-Serine <=> O-Acetyl-L-serine. L-Serine + Acetyl-CoA <=> O-Acetyl-L-serine + CoA (R00586, EC 2.3.1.30). Catalysed by serine O-acetyltransferase: cysE (SynRCC307_0087).
2) O-Acetyl-L-serine + Hydrogen sulfide => L-Cysteine. O-Acetyl-L-serine + Hydrogen sulfide <=> L-Cysteine + Acetate (R00897, EC 2.5.1.47). Catalysed by cysteine synthase: cysK (SynRCC307_0121), cysK (SynRCC307_0267).

Methionine salvage pathway (module M00034, partly present):
1) L-Methionine => S-Adenosyl-L-methionine. Orthophosphate + Diphosphate + S-Adenosyl-L-methionine <=> ATP + L-Methionine + H2O (R00177, EC 2.5.1.6). Catalysed by S-adenosylmethionine synthetase: metK (SynRCC307_0413).
2) S-Adenosyl-L-methionine => S-Adenosylmethioninamine. S-Adenosyl-L-methionine + H+ <=> S-Adenosylmethioninamine + CO2 (R00178, EC 4.1.1.50). Catalysed by S-adenosylmethionine decarboxylase: speH (SynRCC307_2094).
3) S-Adenosylmethioninamine => 5'-Methylthioadenosine. S-Adenosylmethioninamine + Putrescine <=> 5'-Methylthioadenosine + Spermidine (R01920, EC 2.5.1.16). Catalysed by spermidine synthase: speE (SynRCC307_2434).
4) 5'-Methylthioadenosine => 5-Methylthio-D-ribose. Reaction R01401. No gene is listed for this step.
5) 5-Methylthio-D-ribose => S-Methyl-5-thio-D-ribose 1-phosphate. Reaction R04143. No gene is listed for this step.
- Alternative to steps 4-5: 5'-Methylthioadenosine => S-Methyl-5-thio-D-ribose 1-phosphate. 5'-Methylthioadenosine + Orthophosphate <=> Adenine + S-Methyl-5-thio-D-ribose 1-phosphate (R01402, EC 2.4.2.28). Catalysed by 5'-methylthioadenosine phosphorylase: SynRCC307_1356; purine-nucleoside/S-methyl-5'-thioadenosine phosphorylase / adenosine deaminase: SynRCC307_1590.
6) S-Methyl-5-thio-D-ribose 1-phosphate <=> S-Methyl-5-thio-D-ribulose 1-phosphate (R04420, EC 5.3.1.23). Catalysed by methylthioribose-1-phosphate isomerase: SynRCC307_2012.
7) S-Methyl-5-thio-D-ribulose 1-phosphate => 2,3-Diketo-5-methylthiopentyl-1-phosphate. S-Methyl-5-thio-D-ribulose 1-phosphate <=> 2,3-Diketo-5-methylthiopentyl-1-phosphate + H2O (R07392, EC 4.2.1.109). Catalysed by methylthioribulose-1-phosphate dehydratase: SynRCC307_0449.
8) 2,3-Diketo-5-methylthiopentyl-1-phosphate => 2-Hydroxy-3-keto-5-methylthiopentenyl-1-phosphate. Reaction R07393. No gene is listed for this step.
9) 2-Hydroxy-3-keto-5-methylthiopentenyl-1-phosphate => 1,2-Dihydroxy-5-(methylthio)pent-1-en-3-one. 2-Hydroxy-3-keto-5-methylthiopentenyl-1-phosphate + H2O <=> 1,2-Dihydroxy-5-(methylthio)pent-1-en-3-one + Orthophosphate (R07394, EC 3.1.3.87). Catalysed by 2-hydroxy-3-keto-5-methylthiopentenyl-1-phosphate phosphatase: SynRCC307_0442.
- Alternative to steps 8-9: 2,3-Diketo-5-methylthiopentyl-1-phosphate => 1,2-Dihydroxy-5-(methylthio)pent-1-en-3-one. 2,3-Diketo-5-methylthiopentyl-1-phosphate + H2O <=> 1,2-Dihydroxy-5-(methylthio)pent-1-en-3-one + Orthophosphate (R07395, EC 3.1.3.77). Catalysed by enolase-phosphatase E1: masA (SynRCC307_0448).
10) 1,2-Dihydroxy-5-(methylthio)pent-1-en-3-one => 4-Methylthio-2-oxobutanoic acid. 1,2-Dihydroxy-5-(methylthio)pent-1-en-3-one + Oxygen <=> 4-Methylthio-2-oxobutanoic acid + Formate (R07364, EC 1.13.11.54). Catalysed by 1,2-dihydroxy-3-keto-5-methylthiopentene dioxygenase: SynRCC307_0459.
11) 4-Methylthio-2-oxobutanoic acid => L-Methionine. Reaction R07396 or R12507. No gene is listed for this step.

Methionine biosynthesis, aspartate => homoserine => methionine (module M00017, partly present):
1) L-Aspartate => 4-Phospho-L-aspartate. ATP + L-Aspartate <=> ADP + 4-Phospho-L-aspartate (R00480, EC 2.7.2.4). Catalysed by aspartate kinase: lysC (SynRCC307_0075).
2) 4-Phospho-L-aspartate => L-Aspartate 4-semialdehyde. L-Aspartate 4-semialdehyde + Orthophosphate + NADP+ <=> 4-Phospho-L-aspartate + NADPH + H+ (R02291, EC 1.2.1.11). Catalysed by aspartate-semialdehyde dehydrogenase: asd (SynRCC307_0068).
3) L-Aspartate 4-semialdehyde <=> L-Homoserine. L-Homoserine + NAD+ <=> L-Aspartate 4-semialdehyde + NADH + H+ (R01773, EC 1.1.1.3). Catalysed by homoserine dehydrogenase: thrA (SynRCC307_0723). Alternatively: L-Homoserine + NADP+ <=> L-Aspartate 4-semialdehyde + NADPH + H+ (R01775, EC 1.1.1.3). Catalysed by homoserine dehydrogenase: thrA.
4) L-Homoserine <=> O-Succinyl-L-homoserine. Succinyl-CoA + L-Homoserine <=> CoA + O-Succinyl-L-homoserine (R01777, EC 2.3.1.46). Catalysed by homoserine O-succinyltransferase/O-acetyltransferase: metA (SynRCC307_0796).
5) O-Succinyl-L-homoserine => L-Cystathionine. Reaction R03260. No gene is listed for this step.
6) From the product of step 3: L-Homoserine => O-Phospho-L-homoserine. ATP + L-Homoserine <=> ADP + O-Phospho-L-homoserine (R01771, EC 2.7.1.39). Catalysed by homoserine kinase: thrB (SynRCC307_0943).
7) O-Phospho-L-homoserine => L-Cystathionine. Reaction R13363. No gene is listed for this step.
8) L-Cystathionine => L-Homocysteine. Reaction R01286. No gene is listed for this step.
9) L-Homocysteine => L-Methionine. 5-Methyltetrahydrofolate + L-Homocysteine <=> Tetrahydrofolate + L-Methionine (R00946, EC 2.1.1.13). Catalysed by 5-methyltetrahydrofolate--homocysteine methyltransferase: metH (SynRCC307_1209).

Further reactions:
- S-Adenosyl-L-homocysteine => L-Homocysteine. S-Adenosyl-L-homocysteine + H2O <=> Adenosine + L-Homocysteine (R00192, EC 3.13.2.1). Catalysed by adenosylhomocysteinase: ahcY (SynRCC307_0106).
- Methanethiol => L-Methionine. O-Acetyl-L-homoserine + Methanethiol <=> L-Methionine + Acetate (R00651, EC 2.5.1.49). Catalysed by O-acetylhomoserine (thiol)-lyase: cysD (SynRCC307_0795).
- 1,2-Dihydroxy-5-(methylthio)pent-1-en-3-one => 3-(Methylthio)propanoate. 1,2-Dihydroxy-5-(methylthio)pent-1-en-3-one + Oxygen <=> 3-(Methylthio)propanoate + Formate + CO (R07363, EC 1.13.11.53). Catalysed by 1,2-dihydroxy-3-keto-5-methylthiopentene dioxygenase: SynRCC307_0459.
- L-Aspartate 4-semialdehyde => L-Homocysteine. Hydrogen sulfide + L-Aspartate 4-semialdehyde + 2 Reduced ferredoxin + 2 H+ <=> L-Homocysteine + H2O + 2 Oxidized ferredoxin (R12505, EC 2.8.1.16). Catalysed by L-aspartate semialdehyde sulfurtransferase: SynRCC307_0741; L-aspartate semialdehyde sulfurtransferase ferredoxin: SynRCC307_2223.
- L-Homoserine => O-Acetyl-L-homoserine. Acetyl-CoA + L-Homoserine <=> CoA + O-Acetyl-L-homoserine (R01776, EC 2.3.1.31). Catalysed by homoserine O-succinyltransferase/O-acetyltransferase: metA.
- O-Acetyl-L-homoserine => L-Homocysteine. O-Acetyl-L-homoserine + Hydrogen sulfide <=> L-Homocysteine + Acetate (R01287, EC 2.5.1.49). Catalysed by O-acetylhomoserine (thiol)-lyase: cysD.
- O-Acetyl-L-homoserine => L-Homocysteine. O-Acetyl-L-homoserine + Thiosulfate + Thioredoxin + H+ <=> L-Homocysteine + Sulfite + Thioredoxin disulfide + Acetate (R02026). Catalysed by O-acetylhomoserine (thiol)-lyase: cysD.
- 2-Oxobutanoate <=> (S)-2-Aminobutanoate. (S)-2-Aminobutanoate + 2-Oxoglutarate <=> 2-Oxobutanoate + L-Glutamate (R10991, EC 2.6.1.42). Catalysed by branched-chain amino acid aminotransferase: ilvE (SynRCC307_1208).
- 3-Sulfino-L-alanine => 3-Sulfinylpyruvate. 3-Sulfino-L-alanine + 2-Oxoglutarate <=> 3-Sulfinylpyruvate + L-Glutamate (R02619, EC 2.6.1.1). Catalysed by aspartate aminotransferase: aspC (SynRCC307_1458).
- L-Cysteine <=> Mercaptopyruvate. L-Cysteine + 2-Oxoglutarate <=> Mercaptopyruvate + Glutamate (R00896, EC 2.6.1.1). Catalysed by aspartate aminotransferase: aspC.
- L-Cysteate <=> 3-Sulfopyruvate. L-Cysteate + 2-Oxoglutarate <=> 3-Sulfopyruvate + L-Glutamate (R02433, EC 2.6.1.1). Catalysed by aspartate aminotransferase: aspC.
- 3-Phosphonooxypyruvate <=> 3-Phospho-D-glycerate. 3-Phospho-D-glycerate + NAD+ <=> 3-Phosphonooxypyruvate + NADH + H+ (R01513, EC 1.1.1.95). Catalysed by D-3-phosphoglycerate dehydrogenase / 2-oxoglutarate reductase: serA (SynRCC307_1844).
- O-Phospho-L-serine => L-Cysteine. O-Phospho-L-serine + Hydrogen sulfide <=> L-Cysteine + Orthophosphate (R07274, EC 2.5.1.47). Catalysed by cysteine synthase: cysK.

Modules complete in this genome:
- Cysteine biosynthesis, serine => cysteine (M00021)
